AGORA2 Enterococcus faecium EnGen0377: Fatty acid oxidation
Organism: Enterococcus faecium EnGen0377
3 reactions and 5 genes.

1. O-Acylcarnitine acylhydrolase (ACAH)
   H2O + O-Acylcarnitine <=> R total + L-Carnitine + H+  (cytosol)
   Genes: I577_RS17670

2. Acetyl Coenzyme A Acp Transacylase (ACOATA), EC 2.3.1.38
   acyl carrier protein + Acetyl-CoA <=> Acetyl-ACP + CoA  (cytosol)
   Genes: I577_RS10295 and I577_RS10315

3. Palmitoyl-CoA:retinol O-acyltransferase (PCOAAT)
   O2 + Palmitoyl-CoA (n-C16:0CoA) + All-trans-Retinol => Retinyl Palmitate + CoA + H2O  (cytosol)
   Genes: pta [WP_002287068.1] or I577_RS05150